# De Novo Triacylglycerol Biosynthesis TG(20:0/a-25:0/a-25:0) (SMP0105639, PW106680)

Organism: Rattus norvegicus
Category: Metabolic

## Description
A triglyceride (TG, triacylglycerol, TAG, or triacylglyceride) is an ester derived from glycerol and three fatty acids. Triglycerides are the main constituents of body fat in humans and other animals, as well as vegetable fat. They are also present in the blood to enable the bidirectional transference of adipose fat and blood glucose from the liver, and are a major component of human skin oils (Wikipedia). De novo biosynthesis of triglycerides is also known as the phosphatidic acid pathway, and it is mainly associated with the liver and adipose tissue. All membrane-localized enzymes are coloured dark green in the image. First, dihydroxyacetone phosphate (or glycerone phosphate) from glycolysis is used by the cytosolic enzyme glycerol-3-phosphate dehydrogenase [NAD(+)] to synthesize sn-glycerol 3-phosphate. Second, the mitochondrial outer membrane enzyme glycerol-3-phosphate acyltransferase esterifies an acyl-group to the sn-1 position of sn-glycerol 3-phosphate to form 1-acyl-sn-glycerol 3-phosphate (lysophosphatidic acid or LPA). The next three steps are localized to the endoplasmic reticulum membrane. The enzyme 1-acyl-sn-glycerol-3-phosphate acyltransferase converts LPA into phosphatidic acid (1,2-diacyl-sn-glycerol 3-phosphate) by esterifying an acyl-group to the sn-2 position of the glycerol backbone. Next, magnesium-dependent phosphatidate phosphatase catalyzes the conversion of phosphatidic acid into diacylglycerol. Last, the enzyme diacylglycerol O-acyltransferase synthesizes triacylglycerol from diacylglycerol and a fatty acyl-CoA.

## Proteins
Glycerol-3-phosphate dehydrogenase [NAD(+)] (Gpd1l, D3ZAP9); Glycerol-3-phosphate acyltransferase 2, mitochondrial (Gpat2, D3ZI76); 1-acylglycerol-3-phosphate O-acyltransferase 1; Lipin 2; Diacylglycerol O-acyltransferase 1 (Dgat1, Q9ERM3)

## Metabolites
Anteisopentacosanoyl-CoA; Coenzyme A; DG(20:0/a-25:0/0:0); Dihydroxyacetone phosphate; Eicosanoyl-CoA; Glycerol 3-phosphate; Hydrogen Ion; LPA(20:0/0:0); NAD; NADH; PA(20:0/a-25:0); Phosphate; TG(20:0/a-25:0/a-25:0); Water

## Reactions
1. NADH + Dihydroxyacetone phosphate + Hydrogen Ion => NAD + Glycerol 3-phosphate; catalyst: Glycerol-3-phosphate dehydrogenase [NAD(+)], cytoplasmic (Gpd1l)
2. Eicosanoyl-CoA + Glycerol 3-phosphate => Coenzyme A + LPA(20:0/0:0); catalyst: Glycerol-3-phosphate acyltransferase 2, mitochondrial (Gpat2)
3. Transport: LPA(20:0/0:0) [Mitochondrial Outer Membrane] => LPA(20:0/0:0) [Endoplasmic Reticulum Membrane]
4. LPA(20:0/0:0) + Anteisopentacosanoyl-CoA => Coenzyme A + PA(20:0/a-25:0); catalyst: 1-acylglycerol-3-phosphate O-acyltransferase 1
5. Water + PA(20:0/a-25:0) => DG(20:0/a-25:0/0:0) + Phosphate; catalyst: Lipin 2
6. DG(20:0/a-25:0/0:0) + Anteisopentacosanoyl-CoA => Coenzyme A + TG(20:0/a-25:0/a-25:0); catalyst: Diacylglycerol O-acyltransferase (Dgat1)

## Linked pathways
Glycolysis via Dihydroxyacetone phosphate